One subsystem of AGORA2 Salmonella enterica subsp enterica serovar Newport str Levine 1, a genome-scale metabolic model of Salmonella enterica subsp enterica serovar Newport str Levine 1, version 2.01: 38 reactions and 62 genes.

1. 6-phospho-beta-glucosidase, EC 3.2.1.86
   H2O + Salicin 6-phosphate -> 2-(Hydroxymethyl)phenol + D-Glucose 6-phosphate  (cytosol)
   Genes: WP_001230141.1 or WP_000078778.1 or WP_001270479.1 or SEENLE01_RS04090
   MetaNetX MNXR68225

2. alpha-D-Glucose 6-phosphate ketol-isomerase, EC 5.3.1.9
   D-Glucose 6-phosphate <-> beta-D-glucose 6-phosphate  (cytosol)
   Genes: WP_000790042.1 or SEENLE01_RS22585
   MetaNetX MNXR69084

3. beta-D-Glucose 6-phosphate ketol-isomerase, EC 5.3.1.9
   beta-D-glucose 6-phosphate <-> D-Fructose 6-phosphate  (cytosol)
   Genes: SEENLE01_RS22585 or WP_000790042.1
   MetaNetX MNXR82946

4. Phosphofructokinase, EC 2.7.1.11
   ATP + D-Fructose 6-phosphate -> ADP + D-Fructose 1,6-bisphosphate + H+  (cytosol)
   Genes: 930778.3.1444_23.peg or 930778.3.233_22.peg
   MetaNetX MNXR102507

5. Fructose-Bisphosphate Aldolase, EC 4.1.2.13
   D-Fructose 1,6-bisphosphate <-> Dihydroxyacetone phosphate + Glyceraldehyde 3-phosphate  (cytosol)
   Genes: 930778.3.3452_4.peg or 930778.3.684_5.peg
   Rhea 14732; KEGG R01068; MetaNetX MNXR99459

6. Triose-Phosphate Isomerase, EC 5.3.1.1
   Dihydroxyacetone phosphate <-> Glyceraldehyde 3-phosphate  (cytosol)
   Genes: 930778.3.212_45.peg
   KEGG R01015; MetaNetX MNXR104918

7. Glyceraldehyde-3-Phosphate Dehydrogenase, EC 1.2.1.12, 1.2.1.59
   Glyceraldehyde 3-phosphate + NAD+ + phosphate <-> 3-Phospho-D-glyceroyl phosphate + H+ + NADH  (cytosol)
   Rhea 10303; KEGG R01061; MetaNetX MNXR100040

8. Acylphosphatase, EC 3.6.1.7
   3-Phospho-D-glyceroyl phosphate + H2O -> 3-Phospho-D-glycerate + H+ + phosphate  (cytosol)
   Genes: SEENLE01_RS14750
   KEGG R01515; MetaNetX MNXR95410

9. Phosphoglycerate Kinase, EC 2.7.2.3
   3-Phospho-D-glycerate + ATP <-> 3-Phospho-D-glyceroyl phosphate + ADP  (cytosol)
   Genes: 930778.3.683_30.peg
   Rhea 14804; KEGG R01512; MetaNetX MNXR102538

10. Diphosphoglyceromutase, EC 5.4.2.4
   3-Phospho-D-glyceroyl phosphate <-> 2,3-bisphosphonato-D-glycerate(5-) + H+  (cytosol)
   Genes: WP_000790548.1 or SEENLE01_RS08835 or SEENLE01_RS08955
   MetaNetX MNXR97765

11. D-Glyceraldehyde-3-phosphate:NADP+ oxidoreductase(phosphorylating), EC 1.2.1.13, 1.2.1.59
   Glyceraldehyde 3-phosphate + NADP+ + phosphate <-> 3-Phospho-D-glyceroyl phosphate + H+ + NADPH  (cytosol)
   Genes: 930778.3.3754_12.peg
   MetaNetX MNXR50925

12. Phosphoglycerate Mutase, EC 5.4.2.1, 5.4.2.11, 5.4.2.12
   D-Glycerate 2-phosphate <-> 3-Phospho-D-glycerate  (cytosol)
   Genes: 930778.3.4117_33.peg or 930778.3.4590_33.peg
   Rhea 15904; KEGG R01518; MetaNetX MNXR102547

13. Fructose-Bisphosphatase, EC 3.1.3.11
   D-Fructose 1,6-bisphosphate + H2O -> D-Fructose 6-phosphate + phosphate  (cytosol)
   Genes: 930778.3.208_10.peg or 930778.3.3854_8.peg
   MetaNetX MNXR99465

14. Glucose-6-Phosphate Isomerase, EC 5.3.1.9
   D-Glucose 6-phosphate <-> D-Fructose 6-phosphate  (cytosol)
   Genes: 930778.3.43_27.peg
   MetaNetX MNXR102535

15. Phosphoglucomutase, EC 5.4.2.2, 5.4.2.5, 5.4.2.8
   D-Glucose 1-phosphate <-> D-Glucose 6-phosphate  (cytosol)
   KEGG R08639; MetaNetX MNXR102548

16. Salicin 6 phosphate glucohydrolase, EC 3.2.1.86
   H2O + Salicin 6-phosphate -> 2-(Hydroxymethyl)phenol + beta-D-glucose 6-phosphate  (cytosol)
   Genes: (WP_001230141.1 or SEENLE01_RS04090 or WP_000078778.1 or WP_001270479.1) or (SEENLE01_RS04090 or WP_001270479.1 or WP_000078778.1 or WP_001230141.1)
   MetaNetX MNXR54928

17. Arbutin 6-phosphate glucohydrolase, EC 3.2.1.86
   Arbutin 6-phosphate + H2O -> D-Glucose 6-phosphate + Hydroquinone  (cytosol)
   Genes: WP_001270479.1 or WP_000078778.1 or SEENLE01_RS04090 or WP_001230141.1
   MetaNetX MNXR80352

18. Arbutin 6-phosphate glucohydrolase, EC 3.2.1.86
   Arbutin 6-phosphate + H2O -> beta-D-glucose 6-phosphate + Hydroquinone  (cytosol)
   Genes: (WP_001230141.1 or WP_001270479.1 or WP_000078778.1 or SEENLE01_RS04090) or (WP_001230141.1 or WP_001270479.1 or WP_000078778.1 or SEENLE01_RS04090)
   MetaNetX MNXR79708

19. alcohol dehydrogenase (ethanol), EC 1.1.1.1, 1.1.1.71
   Ethanol + NAD+ <-> Acetaldehyde + H+ + NADH  (cytosol)
   Genes: (SEENLE01_RS11815 or SEENLE01_RS10835 or SEENLE01_RS21310 or SEENLE01_RS15970 or WP_000152557.1 or WP_000864928.1) or (WP_000152557.1 or WP_000864928.1 or SEENLE01_RS11815 or SEENLE01_RS15970 or SEENLE01_RS21310 or SEENLE01_RS10835)
   Rhea 25293; KEGG R00754; MetaNetX MNXR95725

20. Aldehyde Dehydrogenase (Acetaldehyde, NAD), EC 1.2.1.3, 1.2.1.5
   Acetaldehyde + H2O + NAD+ -> Acetate + 2 H+ + NADH  (cytosol)
   Genes: WP_000183985.1 or SEENLE01_RS03655 or WP_000153505.1 or WP_001097672.1
   Rhea 25297; KEGG R00710; MetaNetX MNXR95749

21. Acetyl Coenzyme A Synthetase, EC 6.2.1.1
   Acetate + ATP + CoA -> Acetyl-CoA + AMP + Diphosphate  (cytosol)
   Genes: WP_000083877.1 or SEENLE01_RS22305
   Rhea 23179; KEGG R00235; MetaNetX MNXR95413

22. pyruvate dehydrogenase (dihydrolipoamide) reversible, EC 2.3.1.12
   S-Acetyldihydrolipoamide + CoA <-> Acetyl-CoA + dihydrolipoamide  (cytosol)
   Genes: SEENLE01_RS19810
   MetaNetX MNXR55828

23. pyruvate dehydrogenase (dihydrolipoamide dehydrogenase), EC 1.8.1.4
   dihydrolipoamide + NAD+ -> H+ + lipoamide + NADH  (cytosol)
   Genes: SEENLE01_RS17290 or WP_000972957.1
   MetaNetX MNXR55548

24. Thiamin diphosphate carboxylase
   Acetaldehyde + Thiamine diphosphate <-> Hydroxy ethyl Thiamin diphosphate  (cytosol)
   Genes: SEENLE01_RS07255 or SEENLE01_RS07255
   MetaNetX MNXR73687

25. aldehyde dehydrogenase D glyceraldehyde NAD
   D-Glyceraldehyde + H2O + NAD+ -> D-glycerate + 2 H+ + NADH  (cytosol)
   Genes: WP_000183985.1 or WP_001097672.1 or WP_000153505.1 or SEENLE01_RS03655

26. 6-phospho-beta-glucosidase, EC 3.2.1.86
   6-Phospho-beta-D-glucosyl-(1,4)-D-glucose + H2O -> D-Glucose 6-phosphate + D-glucose  (cytosol)
   Genes: (SEENLE01_RS04090 or WP_001270479.1 or WP_000078778.1 or WP_001230141.1) or (WP_001270479.1 or WP_000078778.1 or SEENLE01_RS04090 or WP_001230141.1)
   MetaNetX MNXR93692

27. aldose 1-epimerase (glucose), reversible, EC 5.1.3.3
   beta D-glucose <-> D-glucose  (cytosol)
   Genes: (WP_000555579.1 or SEENLE01_RS16235) or SEENLE01_RS16220
   MetaNetX MNXR93728

28. Hexokinase (D-Glucose:ATP), EC 2.7.1.1, 2.7.1.2
   ATP + D-glucose -> ADP + D-Glucose 6-phosphate + H+  (cytosol)
   Genes: SEENLE01_RS07265 or WP_000170380.1
   Rhea 17828; KEGG R00299; MetaNetX MNXR100612

29. Enolase, EC 4.2.1.11
   D-Glycerate 2-phosphate <-> H2O + Phosphoenolpyruvate  (cytosol)
   Genes: 930778.3.813_3.peg
   Rhea 10167; KEGG R00658; MetaNetX MNXR97932

30. Pyruvate Kinase, EC 2.7.1.40
   ADP + H+ + Phosphoenolpyruvate -> ATP + Pyruvate  (cytosol)
   Genes: 930778.3.1392_36.peg or 930778.3.1953_36.peg
   Rhea 18160; KEGG R00200; MetaNetX MNXR103371

31. L-Lactate Dehydrogenase, EC 1.1.1.27
   L-lactate + NAD+ <-> H+ + NADH + Pyruvate  (cytosol)
   Genes: SEENLE01_RS00700 or SEENLE01_RS00700
   Rhea 23447; KEGG R00703; MetaNetX MNXR101040

32. phosphoenolpyruvate synthase, EC 2.7.9.2
   ATP + H2O + Pyruvate -> AMP + 2 H+ + Phosphoenolpyruvate + phosphate  (cytosol)
   Genes: SEENLE01_RS12935 or WP_000069340.1
   MetaNetX MNXR4414

33. fructose-1-phosphate kinase, EC 2.7.1.56
   ATP + D-Fructose 1-phosphate -> ADP + D-Fructose 1,6-bisphosphate + H+  (cytosol)
   Genes: (unknown gene and (SEENLE01_RS08265 or WP_001520582.1 or WP_000091249.1)) or (WP_001049370.1 or SEENLE01_RS16230)
   MetaNetX MNXR2301

34. Glucose-1-phosphatase, irreversible
   D-Glucose 1-phosphate + H2O -> D-glucose + phosphate  (cytosol)
   Genes: WP_000965698.1 or SEENLE01_RS14570

35. glucose-1-phosphate adenylyltransferase, EC 2.7.7.27
   ATP + D-Glucose 1-phosphate + H+ -> ADP alpha-D-glucoside(2-) + Diphosphate  (cytosol)
   Genes: unknown gene and (WP_000253995.1 or SEENLE01_RS01530)
   MetaNetX MNXR33815

36. ATPD-glucose 6-phosphotransferase, EC 2.7.1.1
   ATP + beta D-glucose -> ADP + beta-D-glucose 6-phosphate + H+  (cytosol)
   Genes: SEENLE01_RS07265 or WP_000170380.1
   MetaNetX MNXR5673

37. 3-Phospho-D-erythronate hydro-lyase
   3-Phospho-D-erythronate <-> H2O + Phosphoenol-4-deoxy-3-tetrulosonate  (cytosol)
   Genes: WP_001255569.1 or SEENLE01_RS07775

38. Phosphofructokinase, EC 2.7.1.11
   ATP + D-Tagatose 6-phosphate -> ADP + H+ + D-Tagatose 1,6-biphosphate  (cytosol)
   Genes: (unknown gene and (WP_000091249.1 or WP_001520582.1 or SEENLE01_RS08265)) or SEENLE01_RS23380 or WP_000988259.1 or (SEENLE01_RS16230 or WP_001049370.1)
   MetaNetX MNXR4173

Subsystem: Glycolysis/gluconeogenesis